KBase model GCF_000196815.1: Riboflavin metabolism
Organism: Nitrospira defluvii
9 reactions and 4 genes.
The model file names no subsystems; reactions are grouped by the subsystem or pathway that their identifiers have in BiGG, VMH, KEGG or MetaCyc, so a group may be only a fragment of its pathway.

reaction | equation | compartment | EC | gene rule | PMID
rxn05040_c0: D-ribulose 5-phosphate formate-lyase (L-3,4-dihydroxybutan-2-one 4-phosphate-forming) | D-Ribulose5-phosphate => Formate + H+ + 3-4-dihydroxy-2-butanone4-phosphate | cytosol | 4.1.99.12 | NIDE_RS06410 | -
rxn03080_c0: 5-amino-6-(D-ribitylamino)uracil butanedionetransferase | 4--1-D-Ribitylamino-5-aminouracil + 3-4-dihydroxy-2-butanone4-phosphate => 2 H2O + Phosphate + H+ + 6-7-Dimethyl-8--1-D-ribityllumazine | cytosol | 2.5.1.78 | - | -
rxn00048_c0: 6,7-Dimethyl-8-(1-D-ribityl)lumazine:6,7-dimethyl-8-(1-D-ribityl)lumazine 2,3-butanediyltransferase | H+ + 2 6-7-Dimethyl-8--1-D-ribityllumazine => Riboflavin + 4--1-D-Ribitylamino-5-aminouracil | cytosol | 2.5.1.9 | NIDE_RS07540 | -
rxn00392_c0: ATP:riboflavin 5'-phosphotransferase | ATP + Riboflavin <=> ADP + FMN + H+ | cytosol | 2.7.1.26 | NIDE_RS12570 | -
rxn00122_c0: ATP:FMN adenylyltransferase | ATP + FMN => PPi + FAD | cytosol | 2.7.7.2 | NIDE_RS12570 | -
rxn00300_c0: GTP 7,8-8,9-dihydrolase (diphosphate-forming) | 3 H2O + GTP => PPi + Formate + 3 H+ + 2,5-Diamino-6-(5'-phosphoribosylamino)-4-pyrimidineone | cytosol | 3.5.4.25 | NIDE_RS06410 | -
rxn02475_c0: 2,5-Diamino-6-hydroxy-4-(5-phosphoribosylamino)-pyrimidine 2-aminohydrolase | H2O + H+ + 2,5-Diamino-6-(5'-phosphoribosylamino)-4-pyrimidineone => NH3 + 5-Amino-6--5-phosphoribosylaminouracil | cytosol | 3.5.4.26 | NIDE_RS07515 | -
rxn02474_c0: 5-amino-6-(5-phosphoribitylamino)uracil:NADP+ 1'-oxidoreductase | NADP + 5-Amino-6--5-phosphoribitylaminouracil <=> NADPH + H+ + 5-Amino-6--5-phosphoribosylaminouracil | cytosol | 1.1.1.193 | NIDE_RS07515 | -
rxn05039_c0: pyrimidine phosphatase | H2O + 5-Amino-6--5-phosphoribitylaminouracil => Phosphate + 4--1-D-Ribitylamino-5-aminouracil | cytosol | 3.1.3.-, 3.1.3.104 | - | -

Genes: NIDE_RS06410, NIDE_RS12570, NIDE_RS07540, NIDE_RS07515